One subsystem of 1965562.0 (lanl/friendlyNets), a genome-scale metabolic model of Lachnoclostridium sp. An14: 24 reactions and 12 genes.
The model file names no subsystems; reactions are grouped by the subsystem or pathway that their identifiers have in BiGG, VMH, KEGG or MetaCyc, so a group may be only a fragment of its pathway.

reaction | equation | compartment | EC | gene rule | PMID
(3R)-3-Hydroxybutanoyl-[acyl-carrier-protein] hydro-lyase | (R)-3-Hydroxyoctanoyl-[acyl-carrier protein] <-> (2E)-Octenoyl-[acp] + H2O | cytosol | 2.3.1.85, 2.3.1.86, 4.2.1.58 | WP_087223812.1 | -
(3R)-3-Hydroxybutanoyl-[acyl-carrier-protein] hydro-lyase | (R)-3-Hydroxybutanoyl-[acyl-carrier protein] <-> But-2-enoyl-[acyl-carrier protein] + H2O | cytosol | 4.2.1.58 | WP_087223812.1 | -
(3R)-3-Hydroxypalmitoyl-[acyl-carrier-protein] hydro-lyase | HMA <-> (2E)-Tetradecenoyl-[acp] + H2O | cytosol | 2.3.1.85, 2.3.1.86, 4.2.1.59 | WP_087223812.1 | -
(3R)-3-Hydroxypalmitoyl-[acyl-carrier-protein]:NADP+ oxidoreductase | R-3-hydroxypalmitoyl-acyl-carrierprotein- + NADP <-> 3-oxohexadecanoyl-acp + NADPH | cytosol | 1.1.1.100, 2.3.1.85, 2.3.1.86 | WP_087223806.1 | -
(3R)-3-Hydroxydodecanoyl-[acyl-carrier-protein]:NADP+ oxidoreductase | D-3-Hydroxydodecanoyl-[acp] + NADP <-> NADPH + 3-oxododecanoyl-acp | cytosol | 1.1.1.100, 2.3.1.85, 2.3.1.86 | WP_087223806.1 | -
(3R)-3-Hydroxydecanoyl-[acyl-carrier-protein]:NADP+ oxidoreductase | (R)-3-Hydroxydecanoyl-[acyl-carrier protein] + NADP <-> 3-oxodecanoyl-acp + NADPH + H+ | cytosol | 1.1.1.100, 2.3.1.85, 2.3.1.86 | WP_087223806.1 | -
(3R)-3-Hydroxyhexanoyl-[acyl-carrier-protein]:NADP+ oxidoreductase | D-3-Hydroxyhexanoyl-[acp] + NADP <-> NADPH + 3-Oxohexanoyl-[acp] | cytosol | 1.1.1.100, 2.3.1.85, 2.3.1.86 | WP_087223806.1 | -
(3R)-3-Hydroxybutanoyl-[acyl-carrier-protein] hydro-lyase | D-3-Hydroxyhexanoyl-[acp] <-> (2E)-Hexenoyl-[acp] + H2O | cytosol | 2.3.1.85, 2.3.1.86, 4.2.1.58 | WP_087223812.1 | -
(3R)-3-Hydroxybutanoyl-[acyl-carrier protein]:NADP+ oxidoreductase | NADP + (R)-3-Hydroxybutanoyl-[acyl-carrier protein] <-> NADPH + Acetoacetyl-ACP | cytosol | 1.1.1.100, 2.3.1.85, 2.3.1.86 | WP_087223806.1 | -
Palmitate:CoA ligase (AMP-forming) | ATP + CoA + Palmitate -> Palmitoyl-CoA + PPi + AMP + H+ | cytosol | 6.2.1.3 | WP_087221605.1 or WP_087223229.1 | -
(3R)-3-Hydroxytetradecanoyl-[acyl-carrier-protein]:NADP+ oxidoreductase | NADP + HMA <-> NADPH + 3-oxotetradecanoyl-acp | cytosol | 1.1.1.100, 2.3.1.85, 2.3.1.86 | WP_087223806.1 | -
(3R)-3-Hydroxybutanoyl-[acyl-carrier-protein] hydro-lyase | D-3-Hydroxydodecanoyl-[acp] <-> (2E)-Dodecenoyl-[acp] + H2O | cytosol | 2.3.1.85, 2.3.1.86, 4.2.1.58 | WP_087223812.1 | -
Acetyl-CoA:carbon-dioxide ligase (ADP-forming) | ATP + Acetyl-CoA + H2CO3 -> ADP + Phosphate + H+ + Malonyl-CoA | cytosol | 6.4.1.2 | WP_087221502.1 or WP_087223816.1 or WP_087221498.1 or WP_087221502.1 | -
Malonyl-CoA:[acyl-carrier-protein] S-malonyltransferase | H+ + Malonyl-CoA + ACP <-> CoA + Malonyl-acyl-carrierprotein- | cytosol | 2.3.1.39, 2.3.1.85, 2.3.1.86 | WP_087223804.1 or WP_087223800.1 or WP_087221997.1 | -
butyryl-[acyl-carrier protein]:malonyl-[acyl-carrier-protein] C-acyltransferase (decarboxylating) | Butyryl-ACP + Malonyl-acyl-carrierprotein- -> 3-Oxohexanoyl-[acp] + CO2 + ACP | cytosol | 2.3.1.179, 2.3.1.180, 2.3.1.41 | WP_087223808.1 | -
acetyl-CoA:[acyl-carrier-protein] S-acetyltransferase | Acetyl-CoA + ACP <-> CoA + Acetyl-ACP | cytosol | 2.3.1.179, 2.3.1.180, 2.3.1.38 | WP_087223800.1 or WP_087221997.1 | -
Acyl-[acyl-carrier-protein]:malonyl-[acyl-carrier-protein] C-acyltransferase (decarboxylating) | Acetyl-ACP + Malonyl-acyl-carrierprotein- -> CO2 + Acetoacetyl-ACP + ACP | cytosol | 2.3.1.179, 2.3.1.180, 2.3.1.41 | WP_087223808.1 | -
hexanoyl-[acyl-carrier protein]:malonyl-[acyl-carrier-protein] C-acyltransferase (decarboxylating) | Hexanoyl-ACP + H+ + Malonyl-acyl-carrierprotein- -> 3-oxooctanoyl-acp + CO2 + ACP | cytosol | 2.3.1.179, 2.3.1.180, 2.3.1.41 | WP_087223808.1 | -
(3R)-3-Hydroxyoctanoyl-[acyl-carrier-protein]:NADP+ oxidoreductase | NADP + (R)-3-Hydroxyoctanoyl-[acyl-carrier protein] <-> NADPH + H+ + 3-oxooctanoyl-acp | cytosol | 1.1.1.100, 2.3.1.85, 2.3.1.86 | WP_087223806.1 | -
FabH | Acetyl-CoA + Malonyl-acyl-carrierprotein- -> Acetoacetyl-ACP + CoA + CO2 | cytosol | 2.3.1.180 | WP_087223798.1 | -
Decanoyl-[acyl-carrier protein]:malonyl-[acyl-carrier-protein] C-acyltransferase (decarboxylating) | Decanoyl-ACP + Malonyl-acyl-carrierprotein- -> 3-oxododecanoyl-acp + CO2 + ACP | cytosol | 2.3.1.179, 2.3.1.180, 2.3.1.41 | WP_087223808.1 | -
dodecanoyl-[acyl-carrier-protein]:malonyl-[acyl-carrier-protein] C-acyltransferase (decarboxylating) | Dodecanoyl-ACP + Malonyl-acyl-carrierprotein- -> 3-oxotetradecanoyl-acp + CO2 + ACP | cytosol | 2.3.1.179, 2.3.1.180, 2.3.1.41 | WP_087223808.1 | -
Tetradecanoyl-[acyl-carrier protein]:malonyl-[acyl-carrier-protein] C-acyltransferase (decarboxylating) | Myristoyl-ACP + Malonyl-acyl-carrierprotein- -> CO2 + 3-oxohexadecanoyl-acp + ACP | cytosol | 2.3.1.179, 2.3.1.180, 2.3.1.41 | WP_087223808.1 | -
Octanoyl-[acyl-carrier protein]:malonyl-[acyl-carrier-protein] C-acyltransferase (decarboxylating) | Octanoyl-ACP + Malonyl-acyl-carrierprotein- -> CO2 + 3-oxodecanoyl-acp + ACP | cytosol | 2.3.1.179, 2.3.1.180, 2.3.1.41 | WP_087223808.1 | -

Genes: WP_087223812.1, WP_087223808.1, WP_087223798.1, WP_087223806.1, WP_087223804.1, WP_087223800.1, WP_087221997.1, WP_087221605.1, WP_087223229.1, WP_087221502.1, WP_087223816.1, WP_087221498.1

Subsystem: Fatty acid biosynthesis